Pathway: Polyketide sugar unit biosynthesis - Lacticaseibacillus rhamnosus LOCK908
KEGG pathway lrc00523
Organism: Lacticaseibacillus rhamnosus LOCK908 (Prokaryotes > Bacteria > Bacilli > Lacticaseibacillus)
The steps and any description are KEGG's general ones. This genome's genes are matched to them by orthology.
Class: Metabolism > Metabolism of terpenoids and polyketides

dTDP-L-Rha biosynthesis, Glc-1P => dTDP-L-Rha (module M00793, complete in this genome):
1. D-Glucose 1-phosphate => dTDP-glucose. dTTP + D-Glucose 1-phosphate <=> Diphosphate + dTDP-glucose (R02328, EC 2.7.7.24). Catalysed by glucose-1-phosphate thymidylyltransferase: LOCK908_2107.
2. dTDP-glucose => dTDP-4-oxo-6-deoxy-D-glucose. dTDP-glucose <=> dTDP-4-oxo-6-deoxy-D-glucose + H2O (R06513, EC 4.2.1.46). Catalysed by dTDP-glucose 4,6-dehydratase: LOCK908_2105.
3. dTDP-4-oxo-6-deoxy-D-glucose <=> dTDP-4-dehydro-beta-L-rhamnose (R06514, EC 5.1.3.13). Catalysed by dTDP-4-dehydrorhamnose 3,5-epimerase: LOCK908_0103, LOCK908_2106.
4. dTDP-4-dehydro-beta-L-rhamnose => dTDP-L-rhamnose. dTDP-L-rhamnose + NADP+ <=> dTDP-4-dehydro-beta-L-rhamnose + NADPH + H+ (R02777, EC 1.1.1.133). Catalysed by dTDP-4-dehydrorhamnose reductase: LOCK908_2104.

Modules complete in this genome:
- dTDP-L-Rha biosynthesis, Glc-1P => dTDP-L-Rha (M00793)
